superpathway of chorismate metabolism in an organism or community that the file does not name
Subsystem of HOT1A3_Genbank_annotations_parsed_by_Pathway_Tools_gapfill_model_SEED_model (wosnat/HOT1A3-model), a genome-scale metabolic model of an organism or community that the file does not name. It holds 5 reactions and 5 genes.
The model file names no subsystems; reactions are grouped by the subsystem or pathway that their identifiers have in BiGG, VMH, KEGG or MetaCyc, so a group may be only a fragment of its pathway.

reaction | equation | compartment | EC | gene rule | PMID
GTP 7,8-8,9-dihydrolase | H2O + GTP -> Formate + H+ + 7,8-Dihydroneopterin 3'-triphosphate | cytosol_0 | 3.5.4.16 | ACZ81_RS18665 or ACZ81_RS18145 | -
2-Octaprenyl-6-methoxy-benzoquinol methylase | S-Adenosyl-L-methionine + 2-Octaprenyl-6-methoxy-1,4-benzoquinol <-> S-Adenosyl-homocysteine + H+ + 2-Octaprenyl3-methyl-6-methoxy- 1,4-benzoquinol | cytosol_0 | 2.1.1.201 | ACZ81_RS17515 | -
S-adenosylmethione:2-demthylmenaquinole methyltransferase (menaquinone 8) | S-Adenosyl-L-methionine + 2-Demethylmenaquinol 8 <-> S-Adenosyl-homocysteine + H+ + Menaquinol 8 | cytosol_0 | 2.1.1.163 | ACZ81_RS17515 | -
5 demethylubiquinone 8 methyltransferase | S-Adenosyl-L-methionine + 2-Octaprenyl-3-methyl-5-hydroxy-6-methoxy-1,4-benzoquinone <-> S-Adenosyl-homocysteine + H+ + Ubiquinol-8 | cytosol_0 | 2.1.1.64 | ACZ81_RS18250 or ACZ81_RS10695 | -
1,4-dihydroxy-2-naphthoate octaprenyltransferase | Farnesylfarnesylgeraniol + 1-4-Dihydroxy-2-naphthoate -> 2-Demethylmenaquinol 8 + PPi + CO2 | cytosol_0 | 2.5.1.74 | unknown gene | -